AGORA2 Comamonas testosteroni KF 1: Fructose and mannose metabolism
Organism: Comamonas testosteroni KF 1
4 reactions and 4 genes.

- D-Fructose 1-phosphate <=> Dihydroxyacetone phosphate + D-Glyceraldehyde in the cytosol. D-Fructose 1-Phosphate D-Glyceraldehyde-3-Phosphate-Lyase (EC 4.1.2.13), encoded by CTESDRAFT_RS26400.
- D-Mannose 1-phosphate <=> D-Mannose 6-phosphate in the cytosol. Phosphomannomutase (EC 5.4.2.8), encoded by CTESDRAFT_RS12350.
- D-Mannose 6-phosphate <=> D-Fructose 6-phosphate in the cytosol. Mannose-6-Phosphate Isomerase (EC 5.3.1.8), encoded by CTESDRAFT_RS26410.
- D-Fructose 6-phosphate + phosphate => Acetyl phosphate + D-Erythrose 4-phosphate + H2O in the cytosol. D-Fructose-6-phosphate D-erythrose-4-phosphate-lyase (EC 4.1.2.22), encoded by CTESDRAFT_RS00175.